One subsystem of JB_bin_30_pep (JianfengLiu1/Biohydrogen_GEMs_iMeta), a genome-scale metabolic model of an organism or community that the file does not name: 19 reactions and 17 genes.
The model file names no subsystems; reactions are grouped by the subsystem or pathway that their identifiers have in BiGG, VMH, KEGG or MetaCyc, so a group may be only a fragment of its pathway.

1. Chorismate synthase, EC 4.2.3.5
   5-O-(1-Carboxyvinyl)-3-phosphoshikimate => Chorismate + Phosphate  (cytosol)
   Genes: JB_bin_30_GM001200
   Rhea 21020, 21021; KEGG R01714; MetaNetX MNXR96709

2. Anthranilate synthase, EC 4.1.3.27
   Chorismate + L-Glutamine => Anthranilate + L-Glutamate + H+ + Pyruvate  (cytosol)
   Genes: JB_bin_30_GM000247 or JB_bin_30_GM001166 or JB_bin_30_GM001167 or (JB_bin_30_GM001166 and JB_bin_30_GM001167)
   Rhea 21732, 21733; KEGG R00986; MetaNetX MNXR95843

3. Anthranilate phosphoribosyltransferase, EC 2.4.2.18
   Anthranilate + 5-Phospho-alpha-D-ribose 1-diphosphate => Diphosphate + N-(5-Phospho-D-ribosyl)anthranilate  (cytosol)
   Genes: JB_bin_30_GM000247 or JB_bin_30_GM001166
   Rhea 11768, 11769; KEGG R01073; MetaNetX MNXR95842

4. Phosphoribosylanthranilate isomerase (irreversible), EC 5.3.1.24
   N-(5-Phospho-D-ribosyl)anthranilate => 1-(2-Carboxyphenylamino)-1-deoxy-D-ribulose 5-phosphate  (cytosol)
   Genes: JB_bin_30_GM000245
   Rhea 21540, 21541; KEGG R03509; MetaNetX MNXR103156

5. Indole-3-glycerol-phosphate synthase, EC 4.1.1.48
   1-(2-Carboxyphenylamino)-1-deoxy-D-ribulose 5-phosphate + H+ => C'-(3-Indolyl)-glycerol 3-phosphate + CO2 + H2O  (cytosol)
   Genes: JB_bin_30_GM000246 or JB_bin_30_GM001167
   Rhea 23476, 23477; KEGG R03508; MetaNetX MNXR100814

6. Tryptophan synthase (indoleglycerol phosphate), EC 4.2.1.20
   C'-(3-Indolyl)-glycerol 3-phosphate + L-Serine => Glyceraldehyde 3-phosphate + H2O + L-Tryptophan  (cytosol)
   Genes: JB_bin_30_GM000243 or JB_bin_30_GM000244 or JB_bin_30_GM000678
   Rhea 10532, 10533; KEGG R02722; MetaNetX MNXR104343

7. Tryptophanase (L-tryptophan), EC 4.1.99.1
   H2O + L-Tryptophan <=> Indole + Ammonium + Pyruvate  (cytosol)
   Genes: JB_bin_30_GM001345
   Rhea 19553, 19554; KEGG R00673; MetaNetX MNXR104941

8. Tryptophan synthase (indole), EC 4.2.1.122, 4.2.1.20
   Indole + L-Serine => H2O + L-Tryptophan  (cytosol)
   Genes: JB_bin_30_GM000244 or JB_bin_30_GM000678
   Rhea 26434, 26435; KEGG R00674; MetaNetX MNXR104946

9. Tryptophan synthase (indoleglycerol phosphate), EC 4.1.2.8, 4.2.1.20
   C'-(3-Indolyl)-glycerol 3-phosphate => Glyceraldehyde 3-phosphate + Indole  (cytosol)
   Genes: JB_bin_30_GM000244
   Rhea 14081, 14082; KEGG R02340; MetaNetX MNXR99889

10. Phenylalanine transaminase, EC 2.6.1.1, 2.6.1.5, 2.6.1.57, 2.6.1.9
   2-Oxoglutarate + L-Phenylalanine <=> L-Glutamate + Phenylpyruvate  (cytosol)
   Genes: JB_bin_30_GM000934 or JB_bin_30_GM001019
   Rhea 25152, 25153; KEGG R00694; MetaNetX MNXR126234

11. Tyrosine transaminase, EC 2.6.1.1, 2.6.1.5, 2.6.1.57, 2.6.1.9
   2-Oxoglutarate + L-Tyrosine <=> 3-(4-Hydroxyphenyl)pyruvate + L-Glutamate  (cytosol)
   Genes: JB_bin_30_GM000934 or JB_bin_30_GM001019
   Rhea 15093, 15094; KEGG R00734; MetaNetX MNXR105000

12. Tyrosine transaminase  irreversible, EC 2.6.1.1, 2.6.1.5, 2.6.1.57, 2.6.1.9
   3-(4-Hydroxyphenyl)pyruvate + L-Glutamate => 2-Oxoglutarate + L-Tyrosine  (cytosol)
   Genes: JB_bin_30_GM000934
   Rhea 15093, 15094; KEGG R00734; MetaNetX MNXR105000

13. Chorismate mutase, EC 5.4.99.5
   Chorismate => Prephenate  (cytosol)
   Genes: JB_bin_30_GM000196
   Rhea 13897, 13898; KEGG R01715; MetaNetX MNXR96708

14. Prephenate dehydratase, EC 4.2.1.51, 4.2.1.91
   H+ + Prephenate => CO2 + H2O + Phenylpyruvate  (cytosol)
   Genes: JB_bin_30_GM000196
   Rhea 21648, 21649; KEGG R01373; MetaNetX MNXR126086

15. 3-deoxy-D-arabino-heptulosonate 7-phosphate synthetase, EC 2.5.1.54
   D-Erythrose 4-phosphate + H2O + Phosphoenolpyruvate => 2-Dehydro-3-deoxy-D-arabino-heptonate 7-phosphate + Phosphate  (cytosol)
   Genes: JB_bin_30_GM000198
   Rhea 14717, 14718; KEGG R01826; MetaNetX MNXR97218

16. 3-dehydroquinate synthase, EC 4.2.3.4
   2-Dehydro-3-deoxy-D-arabino-heptonate 7-phosphate => 3-Dehydroquinate + Phosphate  (cytosol)
   Genes: JB_bin_30_GM000997
   Rhea 21968, 21969; KEGG R03083; MetaNetX MNXR97447

17. 3-dehydroquinate dehydratase, irreversible, EC 4.2.1.10
   3-Dehydroquinate => 3-Dehydroshikimate + H2O  (cytosol)
   Genes: JB_bin_30_GM000773
   Rhea 21096, 21097; KEGG R03084; MetaNetX MNXR97449

18. Shikimate dehydrogenase, EC 1.1.1.25, 1.1.1.282
   3-Dehydroshikimate + H+ + NADPH <=> NADP+ + Shikimate  (cytosol)
   Genes: JB_bin_30_GM001677
   Rhea 17737, 17738; KEGG R02413; MetaNetX MNXR104378

19. Shikimate kinase, EC 2.7.1.71
   ATP + Shikimate => ADP + H+ + Shikimate 5-phosphate  (cytosol)
   Genes: JB_bin_30_GM000997
   Rhea 13121, 13122; KEGG R02412; MetaNetX MNXR104379

Genes: JB_bin_30_GM000247, JB_bin_30_GM001166, JB_bin_30_GM001167, JB_bin_30_GM000196, JB_bin_30_GM001200, JB_bin_30_GM000198, JB_bin_30_GM000997, JB_bin_30_GM000773, JB_bin_30_GM000246, JB_bin_30_GM000934, JB_bin_30_GM001019, JB_bin_30_GM000245, JB_bin_30_GM001677, JB_bin_30_GM001345, JB_bin_30_GM000243, JB_bin_30_GM000244, JB_bin_30_GM000678

Subsystem: Tyrosine, Tryptophan, and Phenylalanine Metabolism